Rhodosporidium toruloides-GEM_v1.3.0 (SysBioChalmers/MESBcourse): beta-Alanine metabolism
Organism: Rhodotorula toruloides NP11
48 reactions and 12 genes.
The model file names no subsystems; reactions are grouped by the subsystem or pathway that their identifiers have in BiGG, VMH, KEGG or MetaCyc, so a group may be only a fragment of its pathway.

- 18.9004 prot_M7WN91 + acetaldehyde + H2O + NADP(+) → acetate + 2 H+ + NADPH in the cytoplasm. aldehyde dehydrogenase (acetaldehyde, NADP) (EC 1.2.1.4), encoded by RHTO_04310. Rhea 25298; KEGG R00711; MetaNetX MNXR95750. Included by getModelFromHomology
- 21.3267 prot_M7X6W7 + acetaldehyde + H2O + NADP(+) → acetate + 2 H+ + NADPH in the cytoplasm. aldehyde dehydrogenase (acetaldehyde, NADP) (EC 1.2.1.4), encoded by RHTO_04425. Rhea 25298; KEGG R00711; MetaNetX MNXR95750. Included by getModelFromHomology
- 20.1433 prot_M7WKL7 + acetaldehyde + H2O + NADP(+) → acetate + 2 H+ + NADPH in the cytoplasm. aldehyde dehydrogenase (acetaldehyde, NADP) (EC 1.2.1.4), encoded by RHTO_05838. Rhea 25298; KEGG R00711; MetaNetX MNXR95750. Included by getModelFromHomology
- 0.0910196 prot_M7WSZ7 [cytoplasm] + acetaldehyde [mitochondrion] + H2O [mitochondrion] + NAD [mitochondrion] → acetate [mitochondrion] + 2 H+ [mitochondrion] + NADH [mitochondrion]. aldehyde dehydrogenase (acetylaldehyde, NAD) (EC 1.2.1.5), encoded by RHTO_02062. Rhea 25294; KEGG R00710; MetaNetX MNXR95749. Included by getModelFromHomology
- 0.394855 prot_M7WN91 [cytoplasm] + acetaldehyde [mitochondrion] + H2O [mitochondrion] + NAD [mitochondrion] → acetate [mitochondrion] + 2 H+ [mitochondrion] + NADH [mitochondrion]. aldehyde dehydrogenase (acetylaldehyde, NAD) (EC 1.2.1.5), encoded by RHTO_04310. Rhea 25294; KEGG R00710; MetaNetX MNXR95749. Included by getModelFromHomology
- 0.445543 prot_M7X6W7 [cytoplasm] + acetaldehyde [mitochondrion] + H2O [mitochondrion] + NAD [mitochondrion] → acetate [mitochondrion] + 2 H+ [mitochondrion] + NADH [mitochondrion]. aldehyde dehydrogenase (acetylaldehyde, NAD) (EC 1.2.1.5), encoded by RHTO_04425. Rhea 25294; KEGG R00710; MetaNetX MNXR95749. Included by getModelFromHomology
- 0.420822 prot_M7WKL7 [cytoplasm] + acetaldehyde [mitochondrion] + H2O [mitochondrion] + NAD [mitochondrion] → acetate [mitochondrion] + 2 H+ [mitochondrion] + NADH [mitochondrion]. aldehyde dehydrogenase (acetylaldehyde, NAD) (EC 1.2.1.5), encoded by RHTO_05838. Rhea 25294; KEGG R00710; MetaNetX MNXR95749. Included by getModelFromHomology
- 0.0910196 prot_M7WSZ7 [cytoplasm] + acetaldehyde [mitochondrion] + H2O [mitochondrion] + NADP(+) [mitochondrion] → acetate [mitochondrion] + 2 H+ [mitochondrion] + NADPH [mitochondrion]. aldehyde dehydrogenase (acetylaldehyde, NADP) (EC 1.2.1.5), encoded by RHTO_02062. Rhea 25298; KEGG R00711; MetaNetX MNXR95750. Included by getModelFromHomology
- 0.394855 prot_M7WN91 [cytoplasm] + acetaldehyde [mitochondrion] + H2O [mitochondrion] + NADP(+) [mitochondrion] → acetate [mitochondrion] + 2 H+ [mitochondrion] + NADPH [mitochondrion]. aldehyde dehydrogenase (acetylaldehyde, NADP) (EC 1.2.1.5), encoded by RHTO_04310. Rhea 25298; KEGG R00711; MetaNetX MNXR95750. Included by getModelFromHomology
- 0.445543 prot_M7X6W7 [cytoplasm] + acetaldehyde [mitochondrion] + H2O [mitochondrion] + NADP(+) [mitochondrion] → acetate [mitochondrion] + 2 H+ [mitochondrion] + NADPH [mitochondrion]. aldehyde dehydrogenase (acetylaldehyde, NADP) (EC 1.2.1.5), encoded by RHTO_04425. Rhea 25298; KEGG R00711; MetaNetX MNXR95750. Included by getModelFromHomology
- 0.420822 prot_M7WKL7 [cytoplasm] + acetaldehyde [mitochondrion] + H2O [mitochondrion] + NADP(+) [mitochondrion] → acetate [mitochondrion] + 2 H+ [mitochondrion] + NADPH [mitochondrion]. aldehyde dehydrogenase (acetylaldehyde, NADP) (EC 1.2.1.5), encoded by RHTO_05838. Rhea 25298; KEGG R00711; MetaNetX MNXR95750. Included by getModelFromHomology
- 0.0910196 prot_M7WSZ7 [cytoplasm] + H2O [mitochondrion] + indol-3-ylacetaldehyde [mitochondrion] + NAD [mitochondrion] → 2 H+ [mitochondrion] + indole-3-acetate [mitochondrion] + NADH [mitochondrion]. aldehyde dehydrogenase (indole-3-acetaldehyde, NAD) (EC 1.2.1.5), encoded by RHTO_02062. Rhea 30867; KEGG R02678; MetaNetX MNXR95744. Included by getModelFromHomology
- 0.267458 prot_M7WN91 [cytoplasm] + H2O [mitochondrion] + indol-3-ylacetaldehyde [mitochondrion] + NAD [mitochondrion] → 2 H+ [mitochondrion] + indole-3-acetate [mitochondrion] + NADH [mitochondrion]. aldehyde dehydrogenase (indole-3-acetaldehyde, NAD) (EC 1.2.1.5), encoded by RHTO_04310. Rhea 30867; KEGG R02678; MetaNetX MNXR95744. Included by getModelFromHomology
- 0.301792 prot_M7X6W7 [cytoplasm] + H2O [mitochondrion] + indol-3-ylacetaldehyde [mitochondrion] + NAD [mitochondrion] → 2 H+ [mitochondrion] + indole-3-acetate [mitochondrion] + NADH [mitochondrion]. aldehyde dehydrogenase (indole-3-acetaldehyde, NAD) (EC 1.2.1.5), encoded by RHTO_04425. Rhea 30867; KEGG R02678; MetaNetX MNXR95744. Included by getModelFromHomology
- 0.285047 prot_M7WKL7 [cytoplasm] + H2O [mitochondrion] + indol-3-ylacetaldehyde [mitochondrion] + NAD [mitochondrion] → 2 H+ [mitochondrion] + indole-3-acetate [mitochondrion] + NADH [mitochondrion]. aldehyde dehydrogenase (indole-3-acetaldehyde, NAD) (EC 1.2.1.5), encoded by RHTO_05838. Rhea 30867; KEGG R02678; MetaNetX MNXR95744. Included by getModelFromHomology
- 3.13612 prot_M7WN91 + H2O + indol-3-ylacetaldehyde + NADP(+) → 2 H+ + indole-3-acetate + NADPH in the cytoplasm. aldehyde dehydrogenase (indole-3-acetaldehyde, NADP) (EC 1.2.1.4), encoded by RHTO_04310. MetaNetX MNXR95746. Included by getModelFromHomology
- 3.53872 prot_M7X6W7 + H2O + indol-3-ylacetaldehyde + NADP(+) → 2 H+ + indole-3-acetate + NADPH in the cytoplasm. aldehyde dehydrogenase (indole-3-acetaldehyde, NADP) (EC 1.2.1.4), encoded by RHTO_04425. MetaNetX MNXR95746. Included by getModelFromHomology
- 3.34237 prot_M7WKL7 + H2O + indol-3-ylacetaldehyde + NADP(+) → 2 H+ + indole-3-acetate + NADPH in the cytoplasm. aldehyde dehydrogenase (indole-3-acetaldehyde, NADP) (EC 1.2.1.4), encoded by RHTO_05838. MetaNetX MNXR95746. Included by getModelFromHomology
- 0.0910196 prot_M7WSZ7 [cytoplasm] + H2O [mitochondrion] + indol-3-ylacetaldehyde [mitochondrion] + NADP(+) [mitochondrion] → 2 H+ [mitochondrion] + indole-3-acetate [mitochondrion] + NADPH [mitochondrion]. aldehyde dehydrogenase (indole-3-acetaldehyde, NADP) (EC 1.2.1.5), encoded by RHTO_02062. MetaNetX MNXR95746. Included by getModelFromHomology
- 0.267458 prot_M7WN91 [cytoplasm] + H2O [mitochondrion] + indol-3-ylacetaldehyde [mitochondrion] + NADP(+) [mitochondrion] → 2 H+ [mitochondrion] + indole-3-acetate [mitochondrion] + NADPH [mitochondrion]. aldehyde dehydrogenase (indole-3-acetaldehyde, NADP) (EC 1.2.1.5), encoded by RHTO_04310. MetaNetX MNXR95746. Included by getModelFromHomology
- 0.301792 prot_M7X6W7 [cytoplasm] + H2O [mitochondrion] + indol-3-ylacetaldehyde [mitochondrion] + NADP(+) [mitochondrion] → 2 H+ [mitochondrion] + indole-3-acetate [mitochondrion] + NADPH [mitochondrion]. aldehyde dehydrogenase (indole-3-acetaldehyde, NADP) (EC 1.2.1.5), encoded by RHTO_04425. MetaNetX MNXR95746. Included by getModelFromHomology
- 0.285047 prot_M7WKL7 [cytoplasm] + H2O [mitochondrion] + indol-3-ylacetaldehyde [mitochondrion] + NADP(+) [mitochondrion] → 2 H+ [mitochondrion] + indole-3-acetate [mitochondrion] + NADPH [mitochondrion]. aldehyde dehydrogenase (indole-3-acetaldehyde, NADP) (EC 1.2.1.5), encoded by RHTO_05838. MetaNetX MNXR95746. Included by getModelFromHomology
- 0.283506 prot_M7WN91 + H2O + NAD + phenylacetaldehyde → 2 H+ + NADH + phenylacetic acid in the cytoplasm. aldehyde dehydrogenase (phenylacetaldehyde, NAD) (EC 1.2.1.3), encoded by RHTO_04310. Rhea 21392; KEGG R02536; MetaNetX MNXR95743;MNXR141948. Included by getModelFromHomology
- 0.3199 prot_M7X6W7 + H2O + NAD + phenylacetaldehyde → 2 H+ + NADH + phenylacetic acid in the cytoplasm. aldehyde dehydrogenase (phenylacetaldehyde, NAD) (EC 1.2.1.3), encoded by RHTO_04425. Rhea 21392; KEGG R02536; MetaNetX MNXR95743;MNXR141948. Included by getModelFromHomology
- 0.30215 prot_M7WKL7 + H2O + NAD + phenylacetaldehyde → 2 H+ + NADH + phenylacetic acid in the cytoplasm. aldehyde dehydrogenase (phenylacetaldehyde, NAD) (EC 1.2.1.3), encoded by RHTO_05838. Rhea 21392; KEGG R02536; MetaNetX MNXR95743;MNXR141948. Included by getModelFromHomology
- 0.0910196 prot_M7WSZ7 [cytoplasm] + 4-aminobutanal [mitochondrion] + H2O [mitochondrion] + NAD [mitochondrion] → gamma-aminobutyrate [mitochondrion] + 2 H+ [mitochondrion] + NADH [mitochondrion]. Aminobutyraldehyde dehydrogenase (EC 1.2.1.5), encoded by RHTO_02062. Rhea 19105; KEGG R02549; MetaNetX MNXR95191. Included by getModelFromHomology
- 0.267458 prot_M7WN91 [cytoplasm] + 4-aminobutanal [mitochondrion] + H2O [mitochondrion] + NAD [mitochondrion] → gamma-aminobutyrate [mitochondrion] + 2 H+ [mitochondrion] + NADH [mitochondrion]. Aminobutyraldehyde dehydrogenase (EC 1.2.1.5), encoded by RHTO_04310. Rhea 19105; KEGG R02549; MetaNetX MNXR95191. Included by getModelFromHomology
- 0.301792 prot_M7X6W7 [cytoplasm] + 4-aminobutanal [mitochondrion] + H2O [mitochondrion] + NAD [mitochondrion] → gamma-aminobutyrate [mitochondrion] + 2 H+ [mitochondrion] + NADH [mitochondrion]. Aminobutyraldehyde dehydrogenase (EC 1.2.1.5), encoded by RHTO_04425. Rhea 19105; KEGG R02549; MetaNetX MNXR95191. Included by getModelFromHomology
- 0.285047 prot_M7WKL7 [cytoplasm] + 4-aminobutanal [mitochondrion] + H2O [mitochondrion] + NAD [mitochondrion] → gamma-aminobutyrate [mitochondrion] + 2 H+ [mitochondrion] + NADH [mitochondrion]. Aminobutyraldehyde dehydrogenase (EC 1.2.1.5), encoded by RHTO_05838. Rhea 19105; KEGG R02549; MetaNetX MNXR95191. Included by getModelFromHomology
- 1.05581 prot_M7XGU7 + putrescine + S-adenosylmethioninamine → 5'-S-methyl-5'-thioadenosine + H+ + spermidine in the cytoplasm. spermidine synthase (EC 2.5.1.16), encoded by RHTO_04540. Rhea 12721; KEGG R01920; MetaNetX MNXR95860. Included by getModelFromHomology
- 0.748967 prot_M7XGU7 + S-adenosylmethioninamine + spermidine → 5'-S-methyl-5'-thioadenosine + H+ + spermine in the cytoplasm. spermine synthase (EC 2.5.1.22), encoded by RHTO_04540. Rhea 19973; KEGG R02869; MetaNetX MNXR96042. Included by getModelFromHomology
- 0.368597 prot_M7X5X1 + H2O + oxygen + spermine → 3-aminopropanal + hydrogen peroxide + spermidine in the cytoplasm. poylamine oxidase (EC 1.5.3.17), encoded by RHTO_05237. Rhea 25804; KEGG R09076; MetaNetX MNXR103059. Identified from homology, manual curation
- 3-aminopropanal + H2O + NAD → beta-alanine + 2 H+ + NADH in the cytoplasm. aldehyde dehydrogenase (3-aminopropanal, NAD) (EC 1.2.1.3), encoded by RHTO0S_21e01882g. Rhea 30695; KEGG R00904; MetaNetX MNXR95748. Included by getModelFromHomology
- 3.01315 prot_M7WJ30 + (R)-pantoate + ATP + beta-alanine → (R)-pantothenate + AMP + diphosphate + H+ in the cytoplasm. pantothenate synthase (EC 6.3.2.1), encoded by RHTO_03426. Rhea 10912; KEGG R02473; MetaNetX MNXR102345;MNXR139115;MNXR141944. Included by getModelFromHomology
- 0.0590637 prot_M7WN91 + 3-aminopropanal + H2O + NAD → beta-alanine + 2 H+ + NADH in the cytoplasm. aldehyde dehydrogenase (3-aminopropanal, NAD) (EC 1.2.1.3), encoded by RHTO_04310. Rhea 30695; KEGG R00904; MetaNetX MNXR95748. Included by getModelFromHomology
- 0.0666458 prot_M7X6W7 + 3-aminopropanal + H2O + NAD → beta-alanine + 2 H+ + NADH in the cytoplasm. aldehyde dehydrogenase (3-aminopropanal, NAD) (EC 1.2.1.3), encoded by RHTO_04425. Rhea 30695; KEGG R00904; MetaNetX MNXR95748. Included by getModelFromHomology
- 0.0641111 prot_M7WLP6 + 3-aminopropanal + H2O + NAD → beta-alanine + 2 H+ + NADH in the cytoplasm. aldehyde dehydrogenase (3-aminopropanal, NAD) (EC 1.2.1.3), encoded by RHTO_05680. Rhea 30695; KEGG R00904; MetaNetX MNXR95748. Included by getModelFromHomology
- 0.0629479 prot_M7WKL7 + 3-aminopropanal + H2O + NAD → beta-alanine + 2 H+ + NADH in the cytoplasm. aldehyde dehydrogenase (3-aminopropanal, NAD) (EC 1.2.1.3), encoded by RHTO_05838. Rhea 30695; KEGG R00904; MetaNetX MNXR95748. Included by getModelFromHomology
- acetaldehyde + H2O + NAD → acetate + H+ + NADH in the cytoplasm. acetaldehyde dehydrogenase (EC 1.2.1.3), encoded by RHTO0S_21e01882g. Rhea 25294; KEGG R00710; MetaNetX MNXR95749. Included by getModelFromHomology
- 0.0910196 prot_M7WSZ7 + acetaldehyde + H2O + NAD → acetate + H+ + NADH in the cytoplasm. acetaldehyde dehydrogenase (EC 1.2.1.3), encoded by RHTO_02062. Rhea 25294; KEGG R00710; MetaNetX MNXR95749. Included by getModelFromHomology
- 0.0590637 prot_M7WN91 + acetaldehyde + H2O + NAD → acetate + H+ + NADH in the cytoplasm. acetaldehyde dehydrogenase (EC 1.2.1.3), encoded by RHTO_04310. Rhea 25294; KEGG R00710; MetaNetX MNXR95749. Included by getModelFromHomology
- 0.0666458 prot_M7X6W7 + acetaldehyde + H2O + NAD → acetate + H+ + NADH in the cytoplasm. acetaldehyde dehydrogenase (EC 1.2.1.3), encoded by RHTO_04425. Rhea 25294; KEGG R00710; MetaNetX MNXR95749. Included by getModelFromHomology
- 0.0641111 prot_M7WLP6 + acetaldehyde + H2O + NAD → acetate + H+ + NADH in the cytoplasm. acetaldehyde dehydrogenase (EC 1.2.1.3), encoded by RHTO_05680. Rhea 25294; KEGG R00710; MetaNetX MNXR95749. Included by getModelFromHomology
- 0.0629479 prot_M7WKL7 + acetaldehyde + H2O + NAD → acetate + H+ + NADH in the cytoplasm. acetaldehyde dehydrogenase (EC 1.2.1.3), encoded by RHTO_05838. Rhea 25294; KEGG R00710; MetaNetX MNXR95749. Included by getModelFromHomology
- 0.296199 prot_M7XNP4 + H+ + L-aspartate → beta-alanine + carbon dioxide in the cytoplasm. L-aspartate 1-carboxy-lyase (beta-alanine-forming) (EC 4.1.1.15), encoded by RHTO_01440. Rhea 19497; KEGG R00489; MetaNetX MNXR96077. Included by getModelFromHomology
- 0.27264 prot_M7WI54 + H+ + L-aspartate → beta-alanine + carbon dioxide in the cytoplasm. L-aspartate 1-carboxy-lyase (beta-alanine-forming) (EC 4.1.1.15), encoded by RHTO_03701. Rhea 19497; KEGG R00489; MetaNetX MNXR96077. Included by getModelFromHomology
- 0.339182 prot_M7XPG3 + 2-oxoglutarate + gamma-aminobutyrate → L-glutamate + succinic semialdehyde in the cytoplasm. 4-aminobutyrate transaminase (EC 2.6.1.19), encoded by RHTO_00202. Rhea 23352; KEGG R01648; MetaNetX MNXR95186. Included by getModelFromHomology
- 0.296199 prot_M7XNP4 + H+ + L-glutamate → carbon dioxide + gamma-aminobutyrate in the cytoplasm. glutamate decarboxylase (EC 4.1.1.15), encoded by RHTO_01440. Rhea 17785; KEGG R00261; MetaNetX MNXR95942. Included by getModelFromHomology

Genes: RHTO_00202, RHTO0S_21e01882g, RHTO_04310, RHTO_04425, RHTO_05680, RHTO_05838, RHTO_02062, RHTO_01440, RHTO_03426, RHTO_05237, RHTO_04540, RHTO_03701